Purine metabolism - Escherichia coli ABU 83972
KEGG pathway eab00230
Organism: Escherichia coli ABU 83972 (Prokaryotes > Bacteria > Enterobacteria > Escherichia)
Projected from a reference pathway through KEGG orthologs, so not all of it need apply to this organism.
Class: Metabolism > Nucleotide metabolism

De novo purine biosynthesis, PRPP + glutamine => IMP (module M00048, complete in this genome):
1) 5-Phospho-alpha-D-ribose 1-diphosphate + L-Glutamine => 5-Phosphoribosylamine. 5-Phosphoribosylamine + Diphosphate + L-Glutamate <=> L-Glutamine + 5-Phospho-alpha-D-ribose 1-diphosphate + H2O (R01072, EC 2.4.2.14). Catalysed by amidophosphoribosyltransferase: purF (ECABU_c26440).
2) 5-Phosphoribosylamine => 5'-Phosphoribosylglycinamide. ATP + 5-Phosphoribosylamine + Glycine <=> ADP + Orthophosphate + 5'-Phosphoribosylglycinamide (R04144, EC 6.3.4.13). Catalysed by phosphoribosylamine---glycine ligase: purD (ECABU_c45210).
3) 5'-Phosphoribosylglycinamide => 5'-Phosphoribosyl-N-formylglycinamide. 10-Formyltetrahydrofolate + 5'-Phosphoribosylglycinamide <=> Tetrahydrofolate + 5'-Phosphoribosyl-N-formylglycinamide (R04325, EC 2.1.2.2). Catalysed by phosphoribosylglycinamide formyltransferase 1: purN (ECABU_c28000). Alternatively: Formate + ATP + 5'-Phosphoribosylglycinamide <=> ADP + Orthophosphate + 5'-Phosphoribosyl-N-formylglycinamide (R06974, EC 6.3.1.21). Catalysed by phosphoribosylglycinamide formyltransferase 2: purT (ECABU_c21100).
4) 5'-Phosphoribosyl-N-formylglycinamide => 2-(Formamido)-N1-(5'-phosphoribosyl)acetamidine. ATP + 5'-Phosphoribosyl-N-formylglycinamide + L-Glutamine + H2O <=> ADP + Orthophosphate + 2-(Formamido)-N1-(5'-phosphoribosyl)acetamidine + L-Glutamate (R04463, EC 6.3.5.3). Catalysed by phosphoribosylformylglycinamidine synthase: purL (ECABU_c28580).
5) 2-(Formamido)-N1-(5'-phosphoribosyl)acetamidine => Aminoimidazole ribotide. ATP + 2-(Formamido)-N1-(5'-phosphoribosyl)acetamidine <=> ADP + Orthophosphate + Aminoimidazole ribotide (R04208, EC 6.3.3.1). Catalysed by phosphoribosylformylglycinamidine cyclo-ligase: purM (ECABU_c27990).
6) Aminoimidazole ribotide => 5-Carboxyamino-1-(5-phospho-D-ribosyl)imidazole. ATP + Aminoimidazole ribotide + HCO3- <=> ADP + Orthophosphate + 5-Carboxyamino-1-(5-phospho-D-ribosyl)imidazole (R07404, EC 6.3.4.18). Catalysed by 5-(carboxyamino)imidazole ribonucleotide synthase: purK (ECABU_c06010).
7) 5-Carboxyamino-1-(5-phospho-D-ribosyl)imidazole <=> 1-(5-Phospho-D-ribosyl)-5-amino-4-imidazolecarboxylate (R07405, EC 5.4.99.18). Catalysed by 5-(carboxyamino)imidazole ribonucleotide mutase: purE (ECABU_c06020).
8) 1-(5-Phospho-D-ribosyl)-5-amino-4-imidazolecarboxylate <=> 1-(5'-Phosphoribosyl)-5-amino-4-(N-succinocarboxamide)-imidazole. ATP + 1-(5-Phospho-D-ribosyl)-5-amino-4-imidazolecarboxylate + L-Aspartate <=> ADP + Orthophosphate + 1-(5'-Phosphoribosyl)-5-amino-4-(N-succinocarboxamide)-imidazole (R04591, EC 6.3.2.6). Catalysed by phosphoribosylaminoimidazole-succinocarboxamide synthase: purC (ECABU_c27880).
9) 1-(5'-Phosphoribosyl)-5-amino-4-(N-succinocarboxamide)-imidazole <=> 1-(5'-Phosphoribosyl)-5-amino-4-imidazolecarboxamide. 1-(5'-Phosphoribosyl)-5-amino-4-(N-succinocarboxamide)-imidazole <=> Fumarate + 1-(5'-Phosphoribosyl)-5-amino-4-imidazolecarboxamide (R04559, EC 4.3.2.2). Catalysed by adenylosuccinate lyase: purB (ECABU_c13450).
10) 1-(5'-Phosphoribosyl)-5-amino-4-imidazolecarboxamide => 1-(5'-Phosphoribosyl)-5-formamido-4-imidazolecarboxamide. 10-Formyltetrahydrofolate + 1-(5'-Phosphoribosyl)-5-amino-4-imidazolecarboxamide <=> Tetrahydrofolate + 1-(5'-Phosphoribosyl)-5-formamido-4-imidazolecarboxamide (R04560, EC 2.1.2.3). Catalysed by phosphoribosylaminoimidazolecarboxamide formyltransferase / IMP cyclohydrolase: purH (ECABU_c45220).
11) 1-(5'-Phosphoribosyl)-5-formamido-4-imidazolecarboxamide <=> IMP. IMP + H2O <=> 1-(5'-Phosphoribosyl)-5-formamido-4-imidazolecarboxamide (R01127, EC 3.5.4.10). Catalysed by phosphoribosylaminoimidazolecarboxamide formyltransferase / IMP cyclohydrolase: purH.

Adenine ribonucleotide degradation, AMP => Urate (module M00958, complete in this genome):
1) AMP => IMP. Reaction R00181. No gene is listed for this step.
2) IMP => Inosine. IMP + H2O <=> Inosine + Orthophosphate (R01126, EC 3.1.3.5, 3.1.3.-). Catalysed by 5'-nucleotidase: nagD (ECABU_c07200); 5'/3'-nucleotidase: surE (ECABU_c30190); 5'-nucleotidase / UDP-sugar diphosphatase: ushA (ECABU_c05640); GMP/IMP 5'-nucleotidase: yrfG (ECABU_c38170).
3) From the substrate of step 1: AMP => Adenosine. AMP + H2O <=> Adenosine + Orthophosphate (R00183, EC 3.1.3.5). Catalysed by 5'-nucleotidase: nagD; 5'/3'-nucleotidase: surE; 5'-nucleotidase / UDP-sugar diphosphatase: ushA.
4) Adenosine => Inosine. Adenosine + H2O <=> Inosine + Ammonia (R01560, EC 3.5.4.4). Catalysed by adenosine deaminase: add (ECABU_c18750); purine-nucleoside/S-methyl-5'-thioadenosine phosphorylase / adenosine deaminase: yfiH (ECABU_c28950).
5) Inosine <=> Hypoxanthine. Inosine + Orthophosphate <=> Hypoxanthine + alpha-D-Ribose 1-phosphate (R01863, EC 2.4.2.1). Catalysed by purine-nucleoside phosphorylase: xapA (ECABU_c27270); purine-nucleoside phosphorylase: deoD (ECABU_c50190); purine-nucleoside/S-methyl-5'-thioadenosine phosphorylase / adenosine deaminase: yfiH; purine/pyrimidine-nucleoside phosphorylase: yaiE (ECABU_c04690).
6) Hypoxanthine => Xanthine. Hypoxanthine + NAD+ + H2O <=> Xanthine + NADH + H+ (R01768, EC 1.17.1.4). Catalysed by xanthine dehydrogenase molybdenum-binding subunit: xdhA (ECABU_c31470); xanthine dehydrogenase FAD-binding subunit: xdhB (ECABU_c31480); xanthine dehydrogenase iron-sulfur-binding subunit: xdhC (ECABU_c31490).
7) Xanthine => Urate. Xanthine + NAD+ + H2O <=> Urate + NADH + H+ (R02103, EC 1.17.1.4). Catalysed by xanthine dehydrogenase molybdenum-binding subunit: xdhA; xanthine dehydrogenase FAD-binding subunit: xdhB; xanthine dehydrogenase iron-sulfur-binding subunit: xdhC.

Guanine ribonucleotide biosynthesis, IMP => GDP,GTP (module M00050, complete in this genome):
1) IMP => Xanthosine 5'-phosphate. IMP + NAD+ + H2O <=> Xanthosine 5'-phosphate + NADH + H+ (R01130, EC 1.1.1.205). Catalysed by IMP dehydrogenase: guaB (ECABU_c28100).
2) Xanthosine 5'-phosphate => GMP. ATP + Xanthosine 5'-phosphate + Ammonia <=> AMP + Diphosphate + GMP (R01230, EC 6.3.5.2). Catalysed by GMP synthase (glutamine-hydrolysing): guaA (ECABU_c28090). Alternatively: ATP + Xanthosine 5'-phosphate + L-Glutamine + H2O <=> AMP + Diphosphate + GMP + L-Glutamate (R01231, EC 6.3.5.2). Catalysed by GMP synthase (glutamine-hydrolysing): guaA.
3) GMP <=> GDP. ATP + GMP <=> ADP + GDP (R00332, EC 2.7.4.8). Catalysed by guanylate kinase: ECABU_c41070.
4) GDP <=> GTP. ATP + GDP <=> ADP + GTP (R00330, EC 2.7.4.6). Catalysed by nucleoside-diphosphate kinase: ndk (ECABU_c28240).

Adenine ribonucleotide biosynthesis, IMP => ADP,ATP (module M00049, complete in this genome):
1) IMP => N6-(1,2-Dicarboxyethyl)-AMP. GTP + IMP + L-Aspartate <=> GDP + Orthophosphate + N6-(1,2-Dicarboxyethyl)-AMP (R01135, EC 6.3.4.4). Catalysed by adenylosuccinate synthase: purA (ECABU_c47350).
2) N6-(1,2-Dicarboxyethyl)-AMP => AMP. N6-(1,2-Dicarboxyethyl)-AMP <=> Fumarate + AMP (R01083, EC 4.3.2.2). Catalysed by adenylosuccinate lyase: purB.
3) AMP <=> ADP. ATP + AMP <=> 2 ADP (R00127, EC 2.7.4.3). Catalysed by adenylate kinase: adk (ECABU_c05570).
4) ADP <=> ATP. ATP + NDP <=> ADP + Nucleoside triphosphate (R00331, EC 2.7.4.6). Catalysed by nucleoside-diphosphate kinase: ndk.

Deoxyribonucleotide biosynthesis, ADP/GDP/CDP/UDP => dATP/dGTP/dCTP/dUTP (module M00053, complete in this genome):
1) ADP => dADP. dADP + Thioredoxin disulfide + H2O <=> Thioredoxin + ADP (R02017, EC 1.17.4.1). Catalysed by ribonucleoside-diphosphate reductase alpha chain: nrdA (ECABU_c25690), nrdE (ECABU_c29410); ribonucleoside-diphosphate reductase beta chain: nrdB (ECABU_c25700), nrdF (ECABU_c29420).
2) dADP <=> dATP. ATP + dADP <=> ADP + dATP (R01137, EC 2.7.4.6). Catalysed by nucleoside-diphosphate kinase: ndk.
3) New starting compound: GDP => dGDP. dGDP + Thioredoxin disulfide + H2O <=> GDP + Thioredoxin (R02019, EC 1.17.4.1). Catalysed by ribonucleoside-diphosphate reductase alpha chain: nrdA, nrdE; ribonucleoside-diphosphate reductase beta chain: nrdB, nrdF.
4) dGDP <=> dGTP. ATP + dGDP <=> ADP + dGTP (R01857, EC 2.7.4.6). Catalysed by nucleoside-diphosphate kinase: ndk.
5) New starting compound: CDP => dCDP. dCDP + Thioredoxin disulfide + H2O <=> Thioredoxin + CDP (R02024, EC 1.17.4.1). Catalysed by ribonucleoside-diphosphate reductase alpha chain: nrdA, nrdE; ribonucleoside-diphosphate reductase beta chain: nrdB, nrdF.
6) dCDP => dCTP. ATP + dCDP <=> ADP + dCTP (R02326, EC 2.7.4.6). Catalysed by nucleoside-diphosphate kinase: ndk.
7) New starting compound: UDP => dUDP. dUDP + Thioredoxin disulfide + H2O <=> Thioredoxin + UDP (R02018, EC 1.17.4.1). Catalysed by ribonucleoside-diphosphate reductase alpha chain: nrdA, nrdE; ribonucleoside-diphosphate reductase beta chain: nrdB, nrdF.
8) dUDP => dUTP. ATP + dUDP <=> ADP + dUTP (R02331, EC 2.7.4.6). Catalysed by nucleoside-diphosphate kinase: ndk.

Guanine ribonucleotide degradation, GMP => Urate (module M00959, complete in this genome):
1) GMP => Guanosine. GMP + H2O <=> Guanosine + Orthophosphate (R01227, EC 3.1.3.5, 3.1.3.-). Catalysed by 5'-nucleotidase: nagD; 5'/3'-nucleotidase: surE; 5'-nucleotidase / UDP-sugar diphosphatase: ushA; GMP/IMP 5'-nucleotidase: yrfG.
2) Guanosine <=> Guanine. Guanosine + Orthophosphate <=> Guanine + alpha-D-Ribose 1-phosphate (R02147, EC 2.4.2.1). Catalysed by purine-nucleoside phosphorylase: xapA; purine-nucleoside phosphorylase: deoD; purine-nucleoside/S-methyl-5'-thioadenosine phosphorylase / adenosine deaminase: yfiH; purine/pyrimidine-nucleoside phosphorylase: yaiE.
3) Guanine => Xanthine. Guanine + H2O <=> Xanthine + Ammonia (R01676, EC 3.5.4.3). Catalysed by guanine deaminase: guaD (ECABU_c31640).
4) Xanthine => Urate. Reaction R02103 (xdhA, xdhB, xdhC), as in step 7 of module M00958.

Further reactions:
  5-Hydroxyisourate => 5-Hydroxy-2-oxo-4-ureido-2,5-dihydro-1H-imidazole-5-carboxylate. 5-Hydroxyisourate + H2O <=> 5-Hydroxy-2-oxo-4-ureido-2,5-dihydro-1H-imidazole-5-carboxylate (R06601, EC 3.5.2.17). Catalysed by 5-hydroxyisourate hydrolase: yedX (ECABU_c22280).
  (S)-Allantoin <=> Allantoate. (S)-Allantoin + H2O <=> Allantoate (R02425, EC 3.5.2.5). Catalysed by allantoinase: allB (ECABU_c05910).
  D-Ribose 5-phosphate => 5-Phospho-alpha-D-ribose 1-diphosphate. ATP + D-Ribose 5-phosphate <=> AMP + 5-Phospho-alpha-D-ribose 1-diphosphate (R01049, EC 2.7.6.1). Catalysed by ribose-phosphate pyrophosphokinase: prsA (ECABU_c14780).
  1-(5'-Phosphoribosyl)-5-amino-4-imidazolecarboxamide <=> 5-Amino-4-imidazolecarboxyamide. 1-(5'-Phosphoribosyl)-5-amino-4-imidazolecarboxamide + Diphosphate <=> 5-Amino-4-imidazolecarboxyamide + 5-Phospho-alpha-D-ribose 1-diphosphate (R04378, EC 2.4.2.7). Catalysed by adenine phosphoribosyltransferase: apt (ECABU_c05510).
  AMP => Adenine. AMP + H2O <=> Adenine + D-Ribose 5-phosphate (R00182, EC 3.2.2.4). Catalysed by AMP nucleosidase: amn (ECABU_c22520); pyrimidine/purine-5'-nucleotide nucleosidase: ygdH (ECABU_c30640).
  Adenine => Hypoxanthine. Adenine + H2O <=> Hypoxanthine + Ammonia (R01244, EC 3.5.4.2). Catalysed by adenine deaminase: ade (ECABU_c41510).
  Hypoxanthine => IMP. IMP + Diphosphate <=> Hypoxanthine + 5-Phospho-alpha-D-ribose 1-diphosphate (R01132, EC 2.4.2.8). Catalysed by hypoxanthine phosphoribosyltransferase: hpt (ECABU_c01380).
  Adenine <=> Deoxyadenosine. Deoxyadenosine + Orthophosphate <=> Adenine + 2-Deoxy-D-ribose 1-phosphate (R02557, EC 2.4.2.1). Catalysed by purine-nucleoside phosphorylase: xapA; purine-nucleoside phosphorylase: deoD.
  dAMP <=> dADP. ATP + dAMP <=> ADP + dADP (R01547, EC 2.7.4.3). Catalysed by adenylate kinase: adk.
  dAMP <=> Deoxyadenosine. dAMP + H2O <=> Deoxyadenosine + Orthophosphate (R02088, EC 3.1.3.5, 3.1.3.89). Catalysed by 5'-nucleotidase: nagD; 5'/3'-nucleotidase: surE; 5'-deoxynucleotidase: yfbR (ECABU_c26230); 5'-nucleotidase / UDP-sugar diphosphatase: ushA.
  Deoxyadenosine => Deoxyinosine. Deoxyadenosine + H2O <=> Deoxyinosine + Ammonia (R02556, EC 3.5.4.4). Catalysed by adenosine deaminase: add.
  Deoxyinosine <=> Hypoxanthine. Deoxyinosine + Orthophosphate <=> Hypoxanthine + 2-Deoxy-D-ribose 1-phosphate (R02748, EC 2.4.2.1). Catalysed by purine-nucleoside phosphorylase: xapA; purine-nucleoside phosphorylase: deoD.
  AMP <=> Adenine. AMP + Diphosphate <=> Adenine + 5-Phospho-alpha-D-ribose 1-diphosphate (R00190, EC 2.4.2.7). Catalysed by adenine phosphoribosyltransferase: apt.
  Inosine <=> IMP. ATP + Inosine <=> ADP + IMP (R01131, EC 2.7.1.73). Catalysed by inosine kinase: gsk (ECABU_c05600).
  Adenosine <=> Adenine. Adenosine + Orthophosphate <=> Adenine + alpha-D-Ribose 1-phosphate (R01561, EC 2.4.2.1). Catalysed by purine-nucleoside phosphorylase: xapA; purine-nucleoside phosphorylase: deoD; purine-nucleoside/S-methyl-5'-thioadenosine phosphorylase / adenosine deaminase: yfiH; purine/pyrimidine-nucleoside phosphorylase: yaiE.
  Xanthine => Xanthosine 5'-phosphate. Xanthosine 5'-phosphate + Diphosphate <=> Xanthine + 5-Phospho-alpha-D-ribose 1-diphosphate (R02142, EC 2.4.2.22, 2.4.2.8). Catalysed by hypoxanthine phosphoribosyltransferase: hpt; xanthine phosphoribosyltransferase: gpt (ECABU_c03380).
  Xanthosine 5'-phosphate => Xanthosine. Xanthosine 5'-phosphate + H2O <=> Xanthosine + Orthophosphate (R02719, EC 3.1.3.5). Catalysed by 5'-nucleotidase: nagD; 5'/3'-nucleotidase: surE; 5'-nucleotidase / UDP-sugar diphosphatase: ushA.
  Xanthosine <=> Xanthine. Xanthosine + Orthophosphate <=> Xanthine + alpha-D-Ribose 1-phosphate (R02297, EC 2.4.2.1). Catalysed by purine-nucleoside phosphorylase: xapA; purine-nucleoside phosphorylase: deoD; purine/pyrimidine-nucleoside phosphorylase: yaiE.
  Allantoate => (S)-Ureidoglycine. Allantoate + H2O <=> (S)-Ureidoglycine + Ammonia + CO2 (R02423, EC 3.5.3.9). Catalysed by allantoate deiminase: allC (ECABU_c05950).
  (S)-Ureidoglycine => (S)-Ureidoglycolate. (S)-Ureidoglycine + H2O <=> (S)-Ureidoglycolate + Ammonia (R05554, EC 3.5.3.26). Catalysed by (S)-ureidoglycine aminohydrolase: ylbA (ECABU_c05940).
  (S)-Ureidoglycolate <=> Urea + Glyoxylate. (S)-Ureidoglycolate <=> Glyoxylate + Urea (R00776, EC 4.3.2.3). Catalysed by ureidoglycolate lyase: allA (ECABU_c05850).
  (S)-Ureidoglycolate => Oxalureate. (S)-Ureidoglycolate + NAD+ <=> Oxalureate + NADH + H+ (R02935, EC 1.1.1.350). Catalysed by ureidoglycolate dehydrogenase (NAD+): allD (ECABU_c05960).
  Carbamoyl phosphate => HCO3- + Ammonia. ATP + Ammonia + HCO3- <=> ADP + Carbamoyl phosphate + H2O (R00150, EC 2.7.2.2). Catalysed by carbamate kinase: arcC (ECABU_c06000), yqeA (ECABU_c31550), yahI (ECABU_c04190), ECABU_c48160, ECABU_c43230.
  (S)-Ureidoglycolate => Oxalureate. (S)-Ureidoglycolate + NADP+ <=> Oxalureate + NADPH + H+ (R02936, EC 1.1.1.154). Catalysed by ureidoglycolate dehydrogenase (NAD+): allD.
  P1,P4-Bis(5'-adenosyl)tetraphosphate => ADP. P1,P4-Bis(5'-adenosyl)tetraphosphate + H2O <=> 2 ADP (R00125, EC 3.6.1.41). Catalysed by bis(5'-nucleosyl)-tetraphosphatase (symmetrical): apaH (ECABU_c00570).
  ATP => AMP. ATP + H2O <=> AMP + Diphosphate (R00087, EC 3.6.1.9). Catalysed by nucleoside triphosphate diphosphatase: ECABU_c30520.
  ATP => 3',5'-Cyclic AMP. ATP <=> 3',5'-Cyclic AMP + Diphosphate (R00089, EC 4.6.1.1). Catalysed by adenylate cyclase, class 1: cyaA (ECABU_c42860).
  3',5'-Cyclic AMP => AMP. 3',5'-Cyclic AMP + H2O <=> AMP (R00191, EC 3.1.4.53). Catalysed by 3',5'-cyclic-AMP phosphodiesterase: cpdA (ECABU_c34480).
  ATP => dATP. ATP + Formate <=> dATP + CO2 + H2O (R11634, EC 1.1.98.6). Catalysed by ribonucleoside-triphosphate reductase (formate): nrdD (ECABU_c48040).
  GMP => IMP. IMP + Ammonia + NADP+ <=> GMP + NADPH + H+ (R01134, EC 1.7.1.7). Catalysed by GMP reductase: guaC (ECABU_c01100).
  GMP <=> Guanosine. ATP + Guanosine <=> ADP + GMP (R01228, EC 2.7.1.73). Catalysed by inosine kinase: gsk.
  Guanine => GMP. GMP + Diphosphate <=> Guanine + 5-Phospho-alpha-D-ribose 1-diphosphate (R01229, EC 2.4.2.22, 2.4.2.8). Catalysed by hypoxanthine phosphoribosyltransferase: hpt; xanthine phosphoribosyltransferase: gpt.
  dGTP => dGMP. dGTP + H2O <=> dGMP + Diphosphate (R01855, EC 3.6.1.-). Catalysed by XTP/dITP diphosphohydrolase: rdgB (ECABU_c32410).
  dGMP <=> Deoxyguanosine. dGMP + H2O <=> Deoxyguanosine + Orthophosphate (R01968, EC 3.1.3.5, 3.1.3.89). Catalysed by 5'-nucleotidase: nagD; 5'/3'-nucleotidase: surE; 5'-deoxynucleotidase: yfbR; 5'-nucleotidase / UDP-sugar diphosphatase: ushA.
  dGMP <=> dGDP. ATP + dGMP <=> ADP + dGDP (R02090, EC 2.7.4.8). Catalysed by guanylate kinase: ECABU_c41070.
  N6-Succino-2-amino-2'-deoxyadenylate => dZMP. N6-Succino-2-amino-2'-deoxyadenylate <=> dZMP + Fumarate (R12851, EC 4.3.2.2). Catalysed by adenylosuccinate lyase: purB.
  dZMP => dZDP. dZMP + ATP <=> dZDP + ADP (R12852, EC 2.7.4.8). Catalysed by guanylate kinase: ECABU_c41070.
  dZDP => dZTP. dZDP + ATP <=> dZTP + ADP (R12853, EC 2.7.4.6). Catalysed by nucleoside-diphosphate kinase: ndk.
  Deoxyguanosine <=> Guanine. Deoxyguanosine + Orthophosphate <=> Guanine + 2-Deoxy-D-ribose 1-phosphate (R01969, EC 2.4.2.1). Catalysed by purine-nucleoside phosphorylase: xapA; purine-nucleoside phosphorylase: deoD.
  dGTP => Deoxyguanosine. dGTP + H2O <=> Deoxyguanosine + Triphosphate (R01856, EC 3.1.5.1). Catalysed by dGTPase: dgt (ECABU_c01740), ECABU_c49100.
  GTP => GMP. GTP + H2O <=> GMP + Diphosphate (R00426, EC 3.6.1.9). Catalysed by nucleoside triphosphate diphosphatase: ECABU_c30520.
  GTP => Guanosine 3'-diphosphate 5'-triphosphate. ATP + GTP <=> AMP + Guanosine 3'-diphosphate 5'-triphosphate (R00429, EC 2.7.6.5). Catalysed by GTP pyrophosphokinase: relA (ECABU_c30530); GTP diphosphokinase / guanosine-3',5'-bis(diphosphate) 3'-diphosphatase: spoT (ECABU_c41090).
  Guanosine 3'-diphosphate 5'-triphosphate <=> Guanosine 3',5'-bis(diphosphate). Guanosine 3'-diphosphate 5'-triphosphate + H2O <=> Guanosine 3',5'-bis(diphosphate) + Orthophosphate (R03409, EC 3.6.1.11, 3.6.1.40). Catalysed by exopolyphosphatase / guanosine-5'-triphosphate,3'-diphosphate pyrophosphatase: ppx (ECABU_c28020), gppA (ECABU_c42590).
  Guanosine 3',5'-bis(diphosphate) <=> GDP. Guanosine 3',5'-bis(diphosphate) + H2O <=> GDP + Diphosphate (R00336, EC 3.1.7.2). Catalysed by GTP diphosphokinase / guanosine-3',5'-bis(diphosphate) 3'-diphosphatase: spoT.
  GTP => 3',5'-Cyclic GMP. GTP <=> 3',5'-Cyclic GMP + Diphosphate (R00434, EC 4.6.1.1). Catalysed by adenylate cyclase, class 1: cyaA.
  GTP => dGTP. GTP + Formate <=> dGTP + CO2 + H2O (R11633, EC 1.1.98.6). Catalysed by ribonucleoside-triphosphate reductase (formate): nrdD.
  ITP => IDP. ITP + H2O <=> IDP + Orthophosphate (R00719, EC 3.6.1.73). Catalysed by inosine/xanthosine triphosphatase: yjjX (ECABU_c50310).
  IDP <=> ITP. ATP + IDP <=> ADP + ITP (R00722, EC 2.7.4.6). Catalysed by nucleoside-diphosphate kinase: ndk.
  ITP => IMP. ITP + H2O <=> IMP + Diphosphate (R00720, EC 3.6.1.66). Catalysed by XTP/dITP diphosphohydrolase: rdgB; nucleoside triphosphate diphosphatase: ECABU_c30520.
  ADP-ribose => D-Ribose 5-phosphate. ADP-ribose + H2O <=> AMP + D-Ribose 5-phosphate (R01054, EC 3.6.1.13, 3.6.1.-). Catalysed by ADP-ribose diphosphatase: yqiE (ECABU_c34500); ADP compounds hydrolase: nudE (ECABU_c38150).
  alpha-D-Ribose 1-phosphate <=> D-Ribose 5-phosphate (R01057, EC 5.4.2.2, 5.4.2.7). Catalysed by phosphoglucomutase: pgm (ECABU_c07420); phosphopentomutase: yhfW (ECABU_c37980), deoB (ECABU_c50180).
  XTP => Xanthosine 5'-phosphate. XTP + H2O <=> Xanthosine 5'-phosphate + Diphosphate (R02720, EC 3.6.1.66). Catalysed by XTP/dITP diphosphohydrolase: rdgB.
  dIDP <=> dITP. ATP + dIDP <=> ADP + dITP (R03530, EC 2.7.4.6). Catalysed by nucleoside-diphosphate kinase: ndk.
  dITP => 2'-Deoxyinosine 5'-phosphate. dITP + H2O <=> 2'-Deoxyinosine 5'-phosphate + Diphosphate (R03531, EC 3.6.1.66). Catalysed by XTP/dITP diphosphohydrolase: rdgB.
  2',3'-Cyclic AMP => 3'-AMP. 2',3'-Cyclic AMP + H2O <=> 3'-AMP (R03537, EC 3.1.4.16). Catalysed by 2',3'-cyclic-nucleotide 2'-phosphodiesterase / 3'-nucleotidase: cpdB (ECABU_c47830).
  3'-AMP => Adenosine. 3'-AMP + H2O <=> Adenosine + Orthophosphate (R01562, EC 3.1.3.6). Catalysed by 2',3'-cyclic-nucleotide 2'-phosphodiesterase / 3'-nucleotidase: cpdB; 5'/3'-nucleotidase: surE.
  2',3'-Cyclic GMP => Guanosine 3'-phosphate. 2',3'-Cyclic GMP + H2O <=> Guanosine 3'-phosphate (R05135, EC 3.1.4.16). Catalysed by 2',3'-cyclic-nucleotide 2'-phosphodiesterase / 3'-nucleotidase: cpdB.
  Guanosine 3'-phosphate => Guanosine. Guanosine 3'-phosphate + H2O <=> Guanosine + Orthophosphate (R02148, EC 3.1.3.6). Catalysed by 2',3'-cyclic-nucleotide 2'-phosphodiesterase / 3'-nucleotidase: cpdB; 5'/3'-nucleotidase: surE.
  Sulfate => Adenylyl sulfate. ATP + Sulfate <=> Diphosphate + Adenylyl sulfate (R00529, EC 2.7.7.4). Catalysed by sulfate adenylyltransferase subunit 1: cysN (ECABU_c30260); sulfate adenylyltransferase subunit 2: cysD (ECABU_c30270).
  Adenylyl sulfate => 3'-Phosphoadenylyl sulfate. ATP + Adenylyl sulfate <=> ADP + 3'-Phosphoadenylyl sulfate (R00509, EC 2.7.1.25). Catalysed by adenylylsulfate kinase: cysC (ECABU_c30250).

Modules complete in this genome:
  De novo purine biosynthesis, PRPP + glutamine => IMP (M00048)
  Adenine ribonucleotide biosynthesis, IMP => ADP,ATP (M00049)
  Guanine ribonucleotide biosynthesis, IMP => GDP,GTP (M00050)
  Deoxyribonucleotide biosynthesis, ADP/GDP/CDP/UDP => dATP/dGTP/dCTP/dUTP (M00053)
  PRPP biosynthesis, ribose-5P => PRPP (M00005)
  Guanine ribonucleotide degradation, GMP => Urate (M00959)
  Adenine ribonucleotide degradation, AMP => Urate (M00958)
